Pathway: Microbial metabolism in diverse environments - Rhodovulum sp. MB263 (part 1 of 2)
KEGG pathway rhm01120
Organism: Rhodovulum sp. MB263 (Prokaryotes > Bacteria > Alphaproteobacteria > Rhodovulum)
Derived from the reference map by orthology, which does not show that the pathway is active here.
Class: Pathway map

Ethylmalonyl pathway (module M00373, complete in this genome)
(1) Acetyl-CoA <=> Acetoacetyl-CoA. 2 Acetyl-CoA <=> CoA + Acetoacetyl-CoA (R00238, EC 2.3.1.9). Catalysed by acetyl-CoA C-acetyltransferase: B5V46_11965, B5V46_12545, B5V46_17425, B5V46_18150, B5V46_18380.
(2) Acetoacetyl-CoA <=> (R)-3-Hydroxybutanoyl-CoA. (R)-3-Hydroxybutanoyl-CoA + NADP+ <=> Acetoacetyl-CoA + NADPH + H+ (R01977, EC 1.1.1.36). Catalysed by acetoacetyl-CoA reductase: B5V46_11970.
(3) (R)-3-Hydroxybutanoyl-CoA <=> Crotonoyl-CoA. (R)-3-Hydroxybutanoyl-CoA <=> Crotonoyl-CoA + H2O (R03027, EC 4.2.1.55). Catalysed by 3-hydroxybutyryl-CoA dehydratase: B5V46_02940, B5V46_16995, B5V46_17000.
(4) Crotonoyl-CoA <=> (2S)-Ethylmalonyl-CoA. (2S)-Ethylmalonyl-CoA + NADP+ <=> Crotonoyl-CoA + CO2 + NADPH + H+ (R09291, EC 1.3.1.85). Catalysed by crotonyl-CoA carboxylase/reductase: B5V46_04550.
(5) (2S)-Ethylmalonyl-CoA <=> (2R)-Ethylmalonyl-CoA (R09979, EC 5.1.99.1). Catalysed by methylmalonyl-CoA/ethylmalonyl-CoA epimerase: B5V46_12140.
(6) (2R)-Ethylmalonyl-CoA <=> (2S)-Methylsuccinyl-CoA (R09292, EC 5.4.99.63). Catalysed by ethylmalonyl-CoA mutase: B5V46_04545.
(7) (2S)-Methylsuccinyl-CoA <=> 2-Methylfumaryl-CoA. (2S)-Methylsuccinyl-CoA + Electron-transferring flavoprotein <=> 2-Methylfumaryl-CoA + Reduced electron-transferring flavoprotein (R09293, EC 1.3.8.12). Catalysed by (2S)-methylsuccinyl-CoA dehydrogenase: B5V46_13600.
(8) 2-Methylfumaryl-CoA <=> L-erythro-3-Methylmalyl-CoA. L-erythro-3-Methylmalyl-CoA <=> 2-Methylfumaryl-CoA + H2O (R05076, EC 4.2.1.148). Catalysed by 2-methylfumaryl-CoA hydratase: B5V46_04490.
(9) L-erythro-3-Methylmalyl-CoA <=> Propanoyl-CoA + Glyoxylate. Propanoyl-CoA + Glyoxylate <=> L-erythro-3-Methylmalyl-CoA (R00934, EC 4.1.3.24). Catalysed by malyl-CoA/(S)-citramalyl-CoA lyase: B5V46_11900.
(10) Glyoxylate <=> L-Malyl-CoA. L-Malyl-CoA <=> Acetyl-CoA + Glyoxylate (R00473, EC 4.1.3.24). Catalysed by malyl-CoA/(S)-citramalyl-CoA lyase: B5V46_11900.
(11) L-Malyl-CoA <=> (S)-Malate. L-Malyl-CoA + H2O <=> (S)-Malate + CoA (R10612, EC 3.1.2.30). Catalysed by (3S)-malyl-CoA thioesterase: B5V46_04475.
(12) From the product of step 9: Propanoyl-CoA <=> (S)-Methylmalonyl-CoA. ATP + Propanoyl-CoA + HCO3- <=> ADP + Orthophosphate + (S)-Methylmalonyl-CoA (R01859, EC 6.4.1.3). Catalysed by propionyl-CoA carboxylase alpha subunit: B5V46_08760; propionyl-CoA carboxylase beta subunit: B5V46_08735.
(13) (S)-Methylmalonyl-CoA <=> (R)-Methylmalonyl-CoA. (R)-Methylmalonyl-CoA <=> (S)-Methylmalonyl-CoA (R02765, EC 5.1.99.1). Catalysed by methylmalonyl-CoA/ethylmalonyl-CoA epimerase: B5V46_12140.
(14) (R)-Methylmalonyl-CoA <=> Succinyl-CoA (R00833, EC 5.4.99.2). Catalysed by methylmalonyl-CoA mutase: B5V46_08775.

Reductive pentose phosphate cycle (Calvin cycle) (module M00165, complete in this genome)
(1) CO2 + D-Ribulose 1,5-bisphosphate <=> 3-Phospho-D-glycerate. D-Ribulose 1,5-bisphosphate + CO2 + H2O <=> 2 3-Phospho-D-glycerate (R00024, EC 4.1.1.39). Catalysed by ribulose-bisphosphate carboxylase large chain: rbcL (B5V46_03690), B5V46_06415; ribulose-bisphosphate carboxylase small chain: B5V46_03685.
(2) 3-Phospho-D-glycerate <=> 3-Phospho-D-glyceroyl phosphate. ATP + 3-Phospho-D-glycerate <=> ADP + 3-Phospho-D-glyceroyl phosphate (R01512, EC 2.7.2.3). Catalysed by phosphoglycerate kinase: B5V46_06425, B5V46_11560.
(3) 3-Phospho-D-glyceroyl phosphate <=> D-Glyceraldehyde 3-phosphate. D-Glyceraldehyde 3-phosphate + Orthophosphate + NAD+ <=> 3-Phospho-D-glyceroyl phosphate + NADH + H+ (R01061, EC 1.2.1.12). Catalysed by glyceraldehyde 3-phosphate dehydrogenase (phosphorylating): B5V46_06430.
(4) D-Glyceraldehyde 3-phosphate <=> Glycerone phosphate (R01015, EC 5.3.1.1). Catalysed by triosephosphate isomerase (TIM): B5V46_09900.
(5) D-Glyceraldehyde 3-phosphate + Glycerone phosphate <=> D-Fructose 1,6-bisphosphate. D-Fructose 1,6-bisphosphate <=> Glycerone phosphate + D-Glyceraldehyde 3-phosphate (R01068, EC 4.1.2.13). Catalysed by fructose-bisphosphate aldolase, class II: B5V46_06420.
(6) D-Fructose 1,6-bisphosphate <=> D-Fructose 6-phosphate. D-Fructose 1,6-bisphosphate + H2O <=> D-Fructose 6-phosphate + Orthophosphate (R00762, EC 3.1.3.11). Catalysed by fructose-1,6-bisphosphatase I: B5V46_06445; fructose-1,6-bisphosphatase II / sedoheptulose-1,7-bisphosphatase: B5V46_03615.
(7) D-Fructose 6-phosphate + D-Glyceraldehyde 3-phosphate <=> D-Erythrose 4-phosphate + D-Xylulose 5-phosphate (R01067, EC 2.2.1.1). Catalysed by transketolase: B5V46_06435.
(8) D-Erythrose 4-phosphate + Glycerone phosphate <=> Sedoheptulose 1,7-bisphosphate. Sedoheptulose 1,7-bisphosphate <=> Glycerone phosphate + D-Erythrose 4-phosphate (R01829, EC 4.1.2.13). Catalysed by fructose-bisphosphate aldolase, class II: B5V46_06420.
(9) From the product of step 7: D-Erythrose 4-phosphate + D-Fructose 6-phosphate <=> Sedoheptulose 7-phosphate + D-Glyceraldehyde 3-phosphate. Sedoheptulose 7-phosphate + D-Glyceraldehyde 3-phosphate <=> D-Erythrose 4-phosphate + D-Fructose 6-phosphate (R08575, EC 2.2.1.2). Catalysed by transaldolase: B5V46_13125.
(10) From the product of step 8: Sedoheptulose 1,7-bisphosphate <=> Sedoheptulose 7-phosphate. Sedoheptulose 1,7-bisphosphate + H2O <=> Sedoheptulose 7-phosphate + Orthophosphate (R01845, EC 3.1.3.11, 3.1.3.37). Catalysed by fructose-1,6-bisphosphatase II / sedoheptulose-1,7-bisphosphatase: B5V46_03615.
(11) Sedoheptulose 7-phosphate + D-Glyceraldehyde 3-phosphate <=> D-Ribose 5-phosphate + D-Xylulose 5-phosphate (R01641, EC 2.2.1.1). Catalysed by transketolase: B5V46_06435.
(12) D-Ribose 5-phosphate <=> D-Ribulose 5-phosphate (R01056, EC 5.3.1.6). Catalysed by ribose 5-phosphate isomerase A: B5V46_14190.
(13) From the product of step 11: D-Xylulose 5-phosphate <=> D-Ribulose 5-phosphate. D-Ribulose 5-phosphate <=> D-Xylulose 5-phosphate (R01529, EC 5.1.3.1). Catalysed by ribulose-phosphate 3-epimerase: B5V46_06410.
(14) D-Ribulose 5-phosphate <=> D-Ribulose 1,5-bisphosphate. ATP + D-Ribulose 5-phosphate <=> ADP + D-Ribulose 1,5-bisphosphate (R01523, EC 2.7.1.19). Catalysed by phosphoribulokinase: B5V46_06440.

Ectoine biosynthesis, aspartate => ectoine (module M00033, complete in this genome)
(1) L-Aspartate <=> 4-Phospho-L-aspartate. ATP + L-Aspartate <=> ADP + 4-Phospho-L-aspartate (R00480, EC 2.7.2.4). Catalysed by aspartate kinase: B5V46_08515, B5V46_12685.
(2) 4-Phospho-L-aspartate <=> L-Aspartate 4-semialdehyde. L-Aspartate 4-semialdehyde + Orthophosphate + NADP+ <=> 4-Phospho-L-aspartate + NADPH + H+ (R02291, EC 1.2.1.11). Catalysed by aspartate-semialdehyde dehydrogenase: B5V46_00930.
(3) L-Aspartate 4-semialdehyde <=> L-2,4-Diaminobutanoate. L-Glutamate + L-Aspartate 4-semialdehyde <=> 2-Oxoglutarate + L-2,4-Diaminobutanoate (R06977, EC 2.6.1.76). Catalysed by diaminobutyrate-2-oxoglutarate transaminase: B5V46_12675; L-2,4-diaminobutyrate transaminase: B5V46_09450.
(4) L-2,4-Diaminobutanoate <=> N(gamma)-Acetyldiaminobutyrate. L-2,4-Diaminobutanoate + Acetyl-CoA <=> N(gamma)-Acetyldiaminobutyrate + CoA (R06978, EC 2.3.1.178). Catalysed by L-2,4-diaminobutyric acid acetyltransferase: B5V46_12670.
(5) N(gamma)-Acetyldiaminobutyrate <=> Ectoine. N(gamma)-Acetyldiaminobutyrate <=> H2O + Ectoine (R06979, EC 4.2.1.108). Catalysed by L-ectoine synthase: B5V46_12680.

Methylcitrate cycle (module M00982, complete in this genome)
(1) Oxaloacetate + Propanoyl-CoA <=> 2-Methylcitrate. 2-Methylcitrate + CoA <=> Propanoyl-CoA + Oxaloacetate + H2O (R00931, EC 2.3.3.5). Catalysed by 2-methylcitrate synthase: B5V46_03100.
(2) 2-Methylcitrate <=> 2-Methyl-trans-aconitate. Reaction R11263. No gene is listed for this step.
(3) 2-Methyl-trans-aconitate <=> (Z)-But-2-ene-1,2,3-tricarboxylate. Reaction R11264. No gene is listed for this step.
  Alternative to steps 2-3: 2-Methylcitrate <=> (Z)-But-2-ene-1,2,3-tricarboxylate. 2-Methylcitrate <=> (Z)-But-2-ene-1,2,3-tricarboxylate + H2O (R04424, EC 4.2.1.79). Catalysed by 2-methylcitrate dehydratase: B5V46_03105.
(4) (Z)-But-2-ene-1,2,3-tricarboxylate <=> (2S,3R)-3-Hydroxybutane-1,2,3-tricarboxylate. (2S,3R)-3-Hydroxybutane-1,2,3-tricarboxylate <=> (Z)-But-2-ene-1,2,3-tricarboxylate + H2O (R04425, EC 4.2.1.99). Catalysed by aconitate hydratase A / 2-methylisocitrate dehydratase: B5V46_05600.
(5) (2S,3R)-3-Hydroxybutane-1,2,3-tricarboxylate <=> Succinate. (2S,3R)-3-Hydroxybutane-1,2,3-tricarboxylate <=> Pyruvate + Succinate (R00409, EC 4.1.3.30). Catalysed by methylisocitrate lyase: B5V46_03095.
(6) Succinate <=> Fumarate. Quinone + Succinate <=> Hydroquinone + Fumarate (R02164, EC 1.3.5.1). Catalysed by succinate dehydrogenase flavoprotein subunit: B5V46_04510; succinate dehydrogenase iron-sulfur subunit: B5V46_04525; succinate dehydrogenase cytochrome b subunit: B5V46_04500; succinate dehydrogenase membrane anchor subunit: B5V46_04505.
(7) Fumarate <=> (S)-Malate. (S)-Malate <=> Fumarate + H2O (R01082, EC 4.2.1.2). Catalysed by fumarate hydratase, class II: B5V46_14150.
(8) (S)-Malate <=> Oxaloacetate. (S)-Malate + NAD+ <=> Oxaloacetate + NADH + H+ (R00342, EC 1.1.1.37). Catalysed by malate dehydrogenase: B5V46_04460.

Entner-Doudoroff pathway, glucose-6P => glyceraldehyde-3P + pyruvate (module M00008, complete in this genome)
(1) beta-D-Glucose 6-phosphate <=> D-Glucono-1,5-lactone 6-phosphate. beta-D-Glucose 6-phosphate + NADP+ <=> D-Glucono-1,5-lactone 6-phosphate + NADPH + H+ (R02736, EC 1.1.1.363, 1.1.1.49). Catalysed by glucose-6-phosphate 1-dehydrogenase: B5V46_06745.
(2) D-Glucono-1,5-lactone 6-phosphate <=> 6-Phospho-D-gluconate. D-Glucono-1,5-lactone 6-phosphate + H2O <=> 6-Phospho-D-gluconate (R02035, EC 3.1.1.31). Catalysed by 6-phosphogluconolactonase: B5V46_06750.
(3) 6-Phospho-D-gluconate <=> 2-Dehydro-3-deoxy-6-phospho-D-gluconate. 6-Phospho-D-gluconate <=> 2-Dehydro-3-deoxy-6-phospho-D-gluconate + H2O (R02036, EC 4.2.1.12). Catalysed by phosphogluconate dehydratase: B5V46_08175.
(4) 2-Dehydro-3-deoxy-6-phospho-D-gluconate <=> D-Glyceraldehyde 3-phosphate + Pyruvate (R05605, EC 4.1.2.14). Catalysed by 2-dehydro-3-deoxyphosphogluconate aldolase / (4S)-4-hydroxy-2-oxoglutarate aldolase: B5V46_08170.

Phosphate acetyltransferase-acetate kinase pathway, acetyl-CoA => acetate (module M00579, complete in this genome)
(1) Acetyl-CoA <=> Acetyl phosphate. Acetyl-CoA + Orthophosphate <=> CoA + Acetyl phosphate (R00230, EC 2.3.1.8). Catalysed by putative phosphotransacetylase: B5V46_15190.
(2) Acetyl phosphate <=> Acetate. ATP + Acetate <=> ADP + Acetyl phosphate (R00315, EC 2.7.2.1). Catalysed by acetate kinase: B5V46_11690, B5V46_15150.

CAM (Crassulacean acid metabolism), light (module M00169, complete in this genome)
(1) (S)-Malate <=> Pyruvate + CO2. (S)-Malate + NADP+ <=> Pyruvate + CO2 + NADPH + H+ (R00216, EC 1.1.1.40). Catalysed by malate dehydrogenase (oxaloacetate-decarboxylating)(NADP+): B5V46_00465.
(2) Pyruvate <=> Phosphoenolpyruvate. ATP + Pyruvate + Orthophosphate <=> AMP + Phosphoenolpyruvate + Diphosphate (R00206, EC 2.7.9.1). Catalysed by pyruvate, orthophosphate dikinase: B5V46_04015.

3-Hydroxypropionate bi-cycle (module M00376, partly present)
(1) Acetyl-CoA <=> Malonyl-CoA. ATP + Acetyl-CoA + HCO3- <=> ADP + Orthophosphate + Malonyl-CoA (R00742, EC 6.4.1.2). Catalysed by acetyl-CoA carboxylase, biotin carboxylase subunit: B5V46_05210; acetyl-CoA carboxylase carboxyl transferase subunit alpha: B5V46_11885; acetyl-CoA carboxylase carboxyl transferase subunit beta: B5V46_01020; acetyl-CoA carboxylase biotin carboxyl carrier protein: B5V46_05215.
(2) Malonyl-CoA <=> 3-Oxopropanoate. Reaction R00740. No gene is listed for this step.
(3) 3-Oxopropanoate <=> 3-Hydroxypropanoate. Reaction R09289. No gene is listed for this step.
(4) 3-Hydroxypropanoate <=> 3-Hydroxypropionyl-CoA. Reaction R09286. No gene is listed for this step.
(5) 3-Hydroxypropionyl-CoA <=> Propenoyl-CoA. 3-Hydroxypropionyl-CoA <=> Propenoyl-CoA + H2O (R03045, EC 4.2.1.17). Catalysed by 3-hydroxyacyl-CoA dehydrogenase / enoyl-CoA hydratase / 3-hydroxybutyryl-CoA epimerase: B5V46_12550.
(6) Propenoyl-CoA <=> Propanoyl-CoA. Propanoyl-CoA + NADP+ <=> Propenoyl-CoA + NADPH + H+ (R00919, EC 1.3.1.-). Catalysed by acrylyl-CoA reductase (NADPH): B5V46_10665.
(7) Propanoyl-CoA <=> (S)-Methylmalonyl-CoA. Reaction R01859 (B5V46_08760, B5V46_08735), as in step 12 of module M00373.
(8) (S)-Methylmalonyl-CoA <=> (R)-Methylmalonyl-CoA. Reaction R02765 (B5V46_12140), as in step 13 of module M00373.
(9) (R)-Methylmalonyl-CoA <=> Succinyl-CoA. Reaction R00833 (B5V46_08775), as in step 14 of module M00373.
(10) Succinyl-CoA <=> Succinate. Reaction R00406. No gene is listed for this step.
(11) Succinate <=> Fumarate. Reaction R02164 (B5V46_04510, B5V46_04525, B5V46_04500, B5V46_04505), as in step 6 of module M00982.
(12) Fumarate <=> (S)-Malate. Reaction R01082 (B5V46_14150), as in step 7 of module M00982.
(13) (S)-Malate <=> L-Malyl-CoA. Reaction R00406. No gene is listed for this step.
(14) L-Malyl-CoA <=> Acetyl-CoA + Glyoxylate. Reaction R00473 (B5V46_11900), as in step 10 of module M00373.
(15) From the product of step 6: Propanoyl-CoA <=> L-erythro-3-Methylmalyl-CoA. Reaction R00934 (B5V46_11900), as in step 9 of module M00373.
(16) L-erythro-3-Methylmalyl-CoA <=> 2-Methylfumaryl-CoA. Reaction R05076 (B5V46_04490), as in step 8 of module M00373.
(17) 2-Methylfumaryl-CoA <=> 3-Methylfumaryl-CoA. Reaction R09283. No gene is listed for this step.
(18) 3-Methylfumaryl-CoA <=> (3S)-Citramalyl-CoA. Reaction R09282. No gene is listed for this step.
(19) (3S)-Citramalyl-CoA <=> Acetyl-CoA + Pyruvate (R00237, EC 4.1.3.25). Catalysed by malyl-CoA/(S)-citramalyl-CoA lyase: B5V46_11900.

Pentose phosphate pathway (Pentose phosphate cycle) (module M00004, partly present)
(1) beta-D-Glucose 6-phosphate <=> D-Glucono-1,5-lactone 6-phosphate. Reaction R02736 (B5V46_06745), as in step 1 of module M00008. Alternatively: beta-D-Glucose 6-phosphate + NAD+ <=> D-Glucono-1,5-lactone 6-phosphate + NADH + H+ (R10907, EC 1.1.1.363). Catalysed by glucose-6-phosphate 1-dehydrogenase: B5V46_06745.
(2) D-Glucono-1,5-lactone 6-phosphate <=> 6-Phospho-D-gluconate. Reaction R02035 (B5V46_06750), as in step 2 of module M00008.
(3) 6-Phospho-D-gluconate <=> D-Ribulose 5-phosphate. Reaction R01528 or R10221. No gene is listed for this step.
(4) D-Ribulose 5-phosphate <=> D-Xylulose 5-phosphate. Reaction R01529 (B5V46_06410), as in step 13 of module M00165.
(5) From the product of step 3: D-Ribulose 5-phosphate <=> D-Ribose 5-phosphate. Reaction R01056 (B5V46_14190), as in step 12 of module M00165.
(6) D-Ribose 5-phosphate + D-Xylulose 5-phosphate <=> Sedoheptulose 7-phosphate + D-Glyceraldehyde 3-phosphate. Reaction R01641 (B5V46_06435), as in step 11 of module M00165.
(7) Sedoheptulose 7-phosphate + D-Glyceraldehyde 3-phosphate <=> D-Erythrose 4-phosphate + D-Fructose 6-phosphate. Reaction R08575 (B5V46_13125), as in step 9 of module M00165.
(8) D-Erythrose 4-phosphate + D-Xylulose 5-phosphate <=> D-Fructose 6-phosphate + D-Glyceraldehyde 3-phosphate. Reaction R01067 (B5V46_06435), as in step 7 of module M00165.
(9) D-Fructose 6-phosphate <=> alpha-D-Glucose 6-phosphate. alpha-D-Glucose 6-phosphate <=> D-Fructose 6-phosphate (R13199, EC 5.3.1.9). Catalysed by glucose-6-phosphate isomerase: B5V46_06755.
(10) alpha-D-Glucose 6-phosphate <=> beta-D-Glucose 6-phosphate (R02739, EC 5.3.1.9). Catalysed by glucose-6-phosphate isomerase: B5V46_06755.

Reductive citrate cycle (Arnon-Buchanan cycle) (module M00173, partly present)
(1) Acetyl-CoA <=> Pyruvate. Reaction R01196 or R10866. No gene is listed for this step.
(2) Pyruvate <=> Phosphoenolpyruvate. Reaction R00206 (B5V46_04015), as in step 2 of module M00169.
(3) Phosphoenolpyruvate <=> Oxaloacetate. Reaction R00345. No gene is listed for this step.
  Alternative to steps 2-3: Pyruvate <=> Oxaloacetate. ATP + Pyruvate + HCO3- <=> ADP + Orthophosphate + Oxaloacetate (R00344, EC 6.4.1.1). Catalysed by pyruvate carboxylase: B5V46_12780.
(4) Oxaloacetate <=> (S)-Malate. Reaction R00342 (B5V46_04460), as in step 8 of module M00982.
(5) (S)-Malate <=> Fumarate. Reaction R01082 (B5V46_14150), as in step 7 of module M00982.
(6) Fumarate <=> Succinate. Reaction R02164 (B5V46_04510, B5V46_04525, B5V46_04500, B5V46_04505), as in step 6 of module M00982.
(7) Succinate <=> Succinyl-CoA. ATP + Succinate + CoA <=> ADP + Orthophosphate + Succinyl-CoA (R00405, EC 6.2.1.5). Catalysed by succinyl-CoA synthetase alpha subunit: B5V46_14565; succinyl-CoA synthetase beta subunit: B5V46_14560.
(8) Succinyl-CoA <=> 2-Oxoglutarate. Reaction R01197. No gene is listed for this step.
(9) 2-Oxoglutarate <=> Isocitrate. Isocitrate + NADP+ <=> 2-Oxoglutarate + CO2 + NADPH + H+ (R00267, EC 1.1.1.42). Catalysed by isocitrate dehydrogenase: B5V46_07625.
(10) Isocitrate <=> cis-Aconitate. Isocitrate <=> cis-Aconitate + H2O (R01900, EC 4.2.1.3). Catalysed by aconitate hydratase: B5V46_05600.
(11) cis-Aconitate <=> Citrate. Citrate <=> cis-Aconitate + H2O (R01325, EC 4.2.1.3). Catalysed by aconitate hydratase: B5V46_05600.
(12) Citrate <=> (3S)-Citryl-CoA. Reaction R01322. No gene is listed for this step.
(13) (3S)-Citryl-CoA <=> Oxaloacetate + Acetyl-CoA. Reaction R00354. No gene is listed for this step.

Formaldehyde assimilation, serine pathway (module M00346, partly present)
(1) Glycine <=> L-Serine. 5,10-Methylenetetrahydrofolate + Glycine + H2O <=> Tetrahydrofolate + L-Serine (R00945, EC 2.1.2.1). Catalysed by glycine hydroxymethyltransferase: glyA (B5V46_12620).
(2) L-Serine <=> Hydroxypyruvate. L-Serine + Glyoxylate <=> Hydroxypyruvate + Glycine (R00588, EC 2.6.1.45). Catalysed by alanine-glyoxylate transaminase / serine-glyoxylate transaminase / serine-pyruvate transaminase: B5V46_15395.
(3) Hydroxypyruvate <=> D-Glycerate. D-Glycerate + NAD+ <=> Hydroxypyruvate + NADH + H+ (R01388, EC 1.1.1.26, 1.1.1.81). Catalysed by glyoxylate reductase: B5V46_04735; glyoxylate/hydroxypyruvate reductase: B5V46_03840.
(4) D-Glycerate <=> 2-Phospho-D-glycerate. D-Glycerate + ATP <=> 2-Phospho-D-glycerate + ADP (R08572, EC 2.7.1.165). Catalysed by glycerate 2-kinase: B5V46_15320.
(5) 2-Phospho-D-glycerate <=> Phosphoenolpyruvate. 2-Phospho-D-glycerate <=> Phosphoenolpyruvate + H2O (R00658, EC 4.2.1.11). Catalysed by enolase 1/2/3: B5V46_11530.
(6) Phosphoenolpyruvate <=> Oxaloacetate. Reaction R00345. No gene is listed for this step.
(7) Oxaloacetate <=> (S)-Malate. Reaction R00342 (B5V46_04460), as in step 8 of module M00982.
(8) (S)-Malate <=> L-Malyl-CoA. Reaction R01256. No gene is listed for this step.
(9) L-Malyl-CoA <=> Glyoxylate. Reaction R00473 (B5V46_11900), as in step 10 of module M00373.
(10) Glyoxylate <=> Glycine. Reaction R00588 (B5V46_15395), as in step 2 of module M00346.

Assimilatory sulfate reduction, sulfate => H2S (module M00176, partly present)
(1) Sulfate <=> Adenylyl sulfate. ATP + Sulfate <=> Diphosphate + Adenylyl sulfate (R00529, EC 2.7.7.4). Catalysed by sulfate adenylyltransferase: B5V46_03005.
(2) Adenylyl sulfate <=> 3'-Phosphoadenylyl sulfate. Reaction R00509. No gene is listed for this step.
(3) 3'-Phosphoadenylyl sulfate <=> Sulfite. Thioredoxin + 3'-Phosphoadenylyl sulfate <=> Thioredoxin disulfide + Sulfite + Adenosine 3',5'-bisphosphate (R02021, EC 1.8.4.8). Catalysed by phosphoadenosine phosphosulfate reductase: B5V46_07550, B5V46_15300.
(4) Sulfite <=> Hydrogen sulfide. Hydrogen sulfide + 3 NADP+ + 3 H2O <=> Sulfite + 3 NADPH + 3 H+ (R00858, EC 1.8.1.2). Catalysed by sulfite reductase (NADPH) flavoprotein alpha-component: B5V46_03655; sulfite reductase (NADPH) hemoprotein beta-component: B5V46_07555.

Ectoine degradation, ectoine => aspartate (module M00919, partly present)
(1) Ectoine <=> N(alpha)-Acetyl-L-2,4-diaminobutyrate. Ectoine + H2O <=> N(alpha)-Acetyl-L-2,4-diaminobutyrate (R09800, EC 3.5.4.44). Catalysed by ectoine hydrolase: B5V46_09455.
(2) N(alpha)-Acetyl-L-2,4-diaminobutyrate <=> L-2,4-Diaminobutanoate. Reaction R09801. No gene is listed for this step.
(3) L-2,4-Diaminobutanoate <=> L-Aspartate 4-semialdehyde. Reaction R06977 (B5V46_12675, B5V46_09450), as in step 3 of module M00033.
(4) L-Aspartate 4-semialdehyde <=> L-Aspartate. L-Aspartate 4-semialdehyde + NAD+ + H2O <=> L-Aspartate + NADH + H+ (R09805, EC 1.2.1.-). Catalysed by aspartate-semialdehyde dehydrogenase: B5V46_17650.

Dimethylsulfoniopropionate (DMSP) degradation, demethylation pathway, DMSP => methanethiol (module M00990, partly present)
(1) S,S-Dimethyl-beta-propiothetin <=> 3-(Methylthio)propanoate. Reaction R10333. No gene is listed for this step.
(2) 3-(Methylthio)propanoate <=> 3-(Methylthio)propanoyl-CoA. ATP + 3-(Methylthio)propanoate + CoA <=> AMP + Diphosphate + 3-(Methylthio)propanoyl-CoA (R10820, EC 6.2.1.44). Catalysed by 3-(methylthio)propionyl---CoA ligase: B5V46_12560.
(3) 3-(Methylthio)propanoyl-CoA <=> 3-(Methylthio)acryloyl-CoA. 3-(Methylthio)propanoyl-CoA + Acceptor <=> 3-(Methylthio)acryloyl-CoA + Reduced acceptor (R11130, EC 1.3.99.41). Catalysed by 3-(methylsulfanyl)propanoyl-CoA dehydrogenase: B5V46_12070, B5V46_12535.
(4) 3-(Methylthio)acryloyl-CoA <=> Methanethiol + Acetaldehyde. Reaction R10936. No gene is listed for this step.

Further reactions
  Crotonoyl-CoA <=> (S)-3-Hydroxybutanoyl-CoA. (S)-3-Hydroxybutanoyl-CoA <=> Crotonoyl-CoA + H2O (R03026, EC 4.2.1.17). Catalysed by 3-hydroxyacyl-CoA dehydrogenase / enoyl-CoA hydratase / 3-hydroxybutyryl-CoA epimerase: B5V46_12550.
  (S)-3-Hydroxybutanoyl-CoA <=> Acetoacetyl-CoA. (S)-3-Hydroxybutanoyl-CoA + NAD+ <=> Acetoacetyl-CoA + NADH + H+ (R01975, EC 1.1.1.35). Catalysed by 3-hydroxyacyl-CoA dehydrogenase / enoyl-CoA hydratase / 3-hydroxybutyryl-CoA epimerase: B5V46_12550; 3-hydroxyacyl-CoA dehydrogenase: B5V46_05355.
  Catechol <=> 2-Hydroxymuconate semialdehyde. Catechol + Oxygen <=> 2-Hydroxymuconate semialdehyde (R00816, EC 1.13.11.2). Catalysed by catechol 2,3-dioxygenase: B5V46_04630.
  4-Methylcatechol <=> 2-Hydroxy-5-methyl-cis,cis-muconic semialdehyde. 4-Methylcatechol + Oxygen <=> 2-Hydroxy-5-methyl-cis,cis-muconic semialdehyde (R05295, EC 1.13.11.2). Catalysed by catechol 2,3-dioxygenase: B5V46_04630.
  Oxaloacetate + Acetyl-CoA <=> Citrate. Citrate + CoA <=> Acetyl-CoA + H2O + Oxaloacetate (R00351, EC 2.3.3.1, 2.3.3.5). Catalysed by citrate synthase: B5V46_07495; 2-methylcitrate synthase: B5V46_03100.
  Isocitrate <=> Oxalosuccinate. Isocitrate + NADP+ <=> Oxalosuccinate + NADPH + H+ (R01899, EC 1.1.1.42). Catalysed by isocitrate dehydrogenase: B5V46_07625.
  Oxalosuccinate <=> 2-Oxoglutarate. Oxalosuccinate <=> 2-Oxoglutarate + CO2 (R00268, EC 1.1.1.42). Catalysed by isocitrate dehydrogenase: B5V46_07625.
  2-Oxoglutarate <=> L-Glutamate. L-Glutamate + NADP+ + H2O <=> 2-Oxoglutarate + Ammonia + NADPH + H+ (R00248, EC 1.4.1.13). Catalysed by glutamate synthase (NADPH) large chain: B5V46_00735; glutamate synthase (NADPH) small chain: B5V46_00725.
  5-Oxopentanoate <=> Glutarate. 5-Oxopentanoate + NAD+ + H2O <=> Glutarate + NADH + H+ (R02401, EC 1.2.1.20). Catalysed by succinate-semialdehyde dehydrogenase / glutarate-semialdehyde dehydrogenase: gabD (B5V46_13980), B5V46_18645.
  Glutarate <=> Glutaryl-CoA. Glutarate + Succinyl-CoA <=> Glutaryl-CoA + Succinate (R13035, EC 2.8.3.-). Catalysed by glutaryl-CoA transferase: B5V46_01880.
  Glutaryl-CoA <=> Crotonoyl-CoA. Glutaryl-CoA + Electron-transferring flavoprotein <=> Crotonoyl-CoA + Reduced electron-transferring flavoprotein + CO2 (R02488, EC 1.3.8.6). Catalysed by glutaryl-CoA dehydrogenase: B5V46_09930.
  L-2-Aminoadipate 6-semialdehyde <=> L-2-Aminoadipate (R13037). Catalysed by L-aminoadipate-semialdehyde dehydrogenase: B5V46_02000.
  trans-Cinnamate <=> cis-3-(3-Carboxyethenyl)-3,5-cyclohexadiene-1,2-diol. trans-Cinnamate + Oxygen + NADH + H+ <=> cis-3-(3-Carboxyethenyl)-3,5-cyclohexadiene-1,2-diol + NAD+ (R06783, EC 1.14.12.19). Catalysed by 3-phenylpropionate/trans-cinnamate dioxygenase ferredoxin reductase component: B5V46_01105.
  trans-3-Hydroxycinnamate <=> trans-2,3-Dihydroxycinnamate. trans-3-Hydroxycinnamate + Oxygen + NADH + H+ <=> trans-2,3-Dihydroxycinnamate + H2O + NAD+ (R06787, EC 1.14.13.127). Catalysed by 3-(3-hydroxy-phenyl)propionate hydroxylase: B5V46_17430.
  2-(1,2-Epoxy-1,2-dihydrophenyl)acetyl-CoA <=> 2-Oxepin-2(3H)-ylideneacetyl-CoA (R09837, EC 5.3.3.18). Catalysed by 2-(1,2-epoxy-1,2-dihydrophenyl)acetyl-CoA isomerase: B5V46_07485.
  3-Oxo-5,6-dehydrosuberyl-CoA <=> 5-Carboxy-2-pentenoyl-CoA. 3-Oxo-5,6-dehydrosuberyl-CoA + CoA <=> 5-Carboxy-2-pentenoyl-CoA + Acetyl-CoA (R09839, EC 2.3.1.223). Catalysed by 2-(1,2-epoxy-1,2-dihydrophenyl)acetyl-CoA isomerase: B5V46_07485.
  5-Carboxy-2-pentenoyl-CoA <=> (3S)-3-Hydroxyadipyl-CoA. 5-Carboxy-2-pentenoyl-CoA + H2O <=> (3S)-3-Hydroxyadipyl-CoA (R06942, EC 4.2.1.17). Catalysed by 3-hydroxyacyl-CoA dehydrogenase / enoyl-CoA hydratase / 3-hydroxybutyryl-CoA epimerase: B5V46_12550.
  (3S)-3-Hydroxyadipyl-CoA <=> 3-Oxoadipyl-CoA. (3S)-3-Hydroxyadipyl-CoA + NAD+ <=> 3-Oxoadipyl-CoA + NADH + H+ (R06941, EC 1.1.1.157, 1.1.1.35). Catalysed by 3-hydroxybutyryl-CoA dehydrogenase: B5V46_16350; 3-hydroxyacyl-CoA dehydrogenase / enoyl-CoA hydratase / 3-hydroxybutyryl-CoA epimerase: B5V46_12550.
  Acetate <=> Acetyl-CoA. ATP + Acetate + CoA <=> AMP + Diphosphate + Acetyl-CoA (R00235, EC 6.2.1.1). Catalysed by acetyl-CoA synthetase: B5V46_02365, B5V46_05290, B5V46_18390.
  Formate + Tetrahydrofolate <=> 10-Formyltetrahydrofolate. Tetrahydrofolate + Formate + ATP <=> ADP + Orthophosphate + 10-Formyltetrahydrofolate (R00943, EC 6.3.4.3). Catalysed by formate--tetrahydrofolate ligase: B5V46_04885.
  10-Formyltetrahydrofolate <=> 5,10-Methenyltetrahydrofolate. 5,10-Methenyltetrahydrofolate + H2O <=> 10-Formyltetrahydrofolate + H+ (R01655, EC 3.5.4.9). Catalysed by methylenetetrahydrofolate dehydrogenase (NADP+) / methenyltetrahydrofolate cyclohydrolase: B5V46_04895.
  5,10-Methenyltetrahydrofolate <=> 5,10-Methylenetetrahydrofolate. 5,10-Methylenetetrahydrofolate + NADP+ <=> 5,10-Methenyltetrahydrofolate + NADPH (R01220, EC 1.5.1.5). Catalysed by methylenetetrahydrofolate dehydrogenase (NADP+) / methenyltetrahydrofolate cyclohydrolase: B5V46_04895.
  5,10-Methylenetetrahydrofolate <=> 5-Methyltetrahydrofolate. 5-Methyltetrahydrofolate + NAD+ <=> 5,10-Methylenetetrahydrofolate + NADH + H+ (R07168, EC 1.5.1.54). Catalysed by methylenetetrahydrofolate reductase (NADH): B5V46_07170, metF (B5V46_10235).
  (2R)-3-Sulfolactate <=> 3-Sulfopyruvate. (2R)-3-Sulfolactate + NAD+ <=> 3-Sulfopyruvate + NADH + H+ (R07136, EC 1.1.1.37). Catalysed by malate dehydrogenase: B5V46_04460.
  Trimethylamine <=> 2-(Methylthio)ethanesulfonate. Trimethylamine + Coenzyme M <=> 2-(Methylthio)ethanesulfonate + Dimethylamine (R09124, EC 2.1.1.250). Catalysed by trimethylamine---corrinoid protein Co-methyltransferase: B5V46_09705.
  2-Dehydro-3-deoxy-D-gluconate <=> 2-Dehydro-3-deoxy-6-phospho-D-gluconate. ATP + 2-Dehydro-3-deoxy-D-gluconate <=> ADP + 2-Dehydro-3-deoxy-6-phospho-D-gluconate (R01541, EC 2.7.1.45). Catalysed by 2-dehydro-3-deoxygluconokinase: B5V46_06860.
  3-Oxopropanoate <=> Acetyl-CoA. 3-Oxopropanoate + CoA + NAD+ <=> Acetyl-CoA + CO2 + NADH + H+ (R00705, EC 1.2.1.18, 1.2.1.27). Catalysed by malonate-semialdehyde dehydrogenase (acetylating) / methylmalonate-semialdehyde dehydrogenase: B5V46_07385.
  3-Oxopropanoate <=> Acetyl-CoA. 3-Oxopropanoate + CoA + NADP+ <=> Acetyl-CoA + CO2 + NADPH + H+ (R00706, EC 1.2.1.18). Catalysed by malonate-semialdehyde dehydrogenase (acetylating) / methylmalonate-semialdehyde dehydrogenase: B5V46_07385.
  D-Fructose 6-phosphate <=> D-Fructose 1,6-bisphosphate. ATP + D-Fructose 6-phosphate <=> ADP + D-Fructose 1,6-bisphosphate (R00756, EC 2.7.1.11). Catalysed by 6-phosphofructokinase 2: B5V46_13070.
  Oxaloacetate <=> Phosphoenolpyruvate. ATP + Oxaloacetate <=> ADP + Phosphoenolpyruvate + CO2 (R00341, EC 4.1.1.49). Catalysed by phosphoenolpyruvate carboxykinase (ATP): B5V46_16390.
